Pathway: Ethylbenzene degradation - Bordetella bronchiseptica MO149
KEGG pathway bbm00642
Organism: Bordetella bronchiseptica MO149 (Prokaryotes > Bacteria > Betaproteobacteria > Bordetella)
Derived from the reference map by orthology, which does not show that the pathway is active here.
Class: Metabolism > Xenobiotics biodegradation and metabolism

[Reactions]
- Ethylbenzene => Styrene. Ethylbenzene <=> Styrene + 2 H+ (R05424, EC 1.14.12.12). Catalysed by naphthalene 1,2-dioxygenase ferredoxin component: ndoA (BN115_1540).
- Ethylbenzene => (S)-1-Phenylethanol. Ethylbenzene + Oxygen + NADH + H+ <=> (S)-1-Phenylethanol + NAD+ + H2O (R05425, EC 1.14.12.12). Catalysed by naphthalene 1,2-dioxygenase ferredoxin component: ndoA.
- Acetophenone => 2-Hydroxyacetophenone. 2 Acetophenone + Oxygen <=> 2 2-Hydroxyacetophenone (R05427, EC 1.14.12.12). Catalysed by naphthalene 1,2-dioxygenase ferredoxin component: ndoA.
- Benzoylacetyl-CoA => Acetyl-CoA + Benzoyl-CoA. Benzoylacetyl-CoA + CoA <=> Benzoyl-CoA + Acetyl-CoA (R05506, EC 2.3.1.16). Catalysed by acetyl-CoA acyltransferase: BN115_1693, BN115_1033, BN115_4443.
- (S)-1-Phenylethanol => Acetophenone. (S)-1-Phenylethanol + Oxygen + NADH + H+ <=> Acetophenone + NAD+ + 2 H2O (R05426, EC 1.14.12.12). Catalysed by naphthalene 1,2-dioxygenase ferredoxin component: ndoA.
